# Biosynthesis of secondary metabolites - Escherichia coli BL21(DE3) (part 1 of 3)
KEGG pathway ebl01110
Organism: Escherichia coli BL21(DE3) (Prokaryotes > Bacteria > Enterobacteria > Escherichia)
Genes are placed on KEGG's reference pathway by orthology. The organism may not use every step.
Class: Pathway map

Heme biosynthesis, plants and bacteria, glutamate => heme (module M00121, complete in this genome)
1. L-Glutamate <=> L-Glutamyl-tRNA(Glu). tRNA(Glu) + L-Glutamate + ATP <=> L-Glutamyl-tRNA(Glu) + Diphosphate + AMP (R05578, EC 6.1.1.17). Catalysed by glutamyl-tRNA synthetase: gltX (ECD_02306).
2. L-Glutamyl-tRNA(Glu) <=> (S)-4-Amino-5-oxopentanoate. L-Glutamyl-tRNA(Glu) + NADPH + H+ <=> (S)-4-Amino-5-oxopentanoate + tRNA(Glu) + NADP+ (R04109, EC 1.2.1.70). Catalysed by glutamyl-tRNA reductase: hemA (ECD_01185).
3. (S)-4-Amino-5-oxopentanoate <=> 5-Aminolevulinate. 5-Aminolevulinate <=> (S)-4-Amino-5-oxopentanoate (R02272, EC 5.4.3.8). Catalysed by glutamate-1-semialdehyde 2,1-aminomutase: hemL (ECD_00153).
4. 5-Aminolevulinate <=> Porphobilinogen. 2 5-Aminolevulinate <=> Porphobilinogen + 2 H2O (R00036, EC 4.2.1.24). Catalysed by porphobilinogen synthase: hemB (ECD_00319).
5. Porphobilinogen <=> Hydroxymethylbilane. 4 Porphobilinogen + H2O <=> Hydroxymethylbilane + 4 Ammonia (R00084, EC 2.5.1.61). Catalysed by hydroxymethylbilane synthase: hemC (ECD_03680).
6. Hydroxymethylbilane <=> Uroporphyrinogen III. Hydroxymethylbilane <=> Uroporphyrinogen III + H2O (R03165, EC 4.2.1.75). Catalysed by uroporphyrinogen-III synthase: hemD (ECD_03679).
7. Uroporphyrinogen III <=> Coproporphyrinogen III. Uroporphyrinogen III <=> Coproporphyrinogen III + 4 CO2 (R03197, EC 4.1.1.37). Catalysed by uroporphyrinogen decarboxylase: hemE (ECD_03874).
8. Coproporphyrinogen III <=> Protoporphyrinogen IX. Coproporphyrinogen III + Oxygen <=> Protoporphyrinogen IX + 2 CO2 + 2 H2O (R03220, EC 1.3.3.3). Catalysed by coproporphyrinogen III oxidase: hemF (ECD_02336). Alternatively: Coproporphyrinogen III + 2 S-Adenosyl-L-methionine <=> Protoporphyrinogen IX + 2 CO2 + 2 L-Methionine + 2 5'-Deoxyadenosine (R06895, EC 1.3.98.3). Catalysed by oxygen-independent coproporphyrinogen III oxidase: hemN (ECD_03752).
9. Protoporphyrinogen IX <=> Protoporphyrin. Protoporphyrinogen IX + 3 Quinone <=> Protoporphyrin + 3 Hydroquinone (R09489, EC 1.3.5.3). Catalysed by menaquinone-dependent protoporphyrinogen oxidase: hemG (ECD_03741).
10. Protoporphyrin <=> Heme. Protoporphyrin + Fe2+ <=> Heme + 2 H+ (R00310, EC 4.98.1.1). Catalysed by protoporphyrin/coproporphyrin ferrochelatase: hemH (ECD_00426).

Valine/isoleucine biosynthesis, pyruvate => valine / 2-oxobutanoate => isoleucine (module M00019, complete in this genome)
1. Pyruvate <=> (S)-2-Acetolactate. (S)-2-Acetolactate + CO2 <=> 2 Pyruvate (R00226, EC 2.2.1.6). Catalysed by acetolactate synthase I/II/III large subunit: ilvI (ECD_00079), ilvB (ECD_03555), ilvG (ECD_03646); acetolactate synthase I/III small subunit: ilvH (ECD_00080), ilvN (ECD_03554); acetolactate synthase II small subunit: ilvM (ECD_03647).
2. (S)-2-Acetolactate <=> 3-Hydroxy-3-methyl-2-oxobutanoic acid (R05071, EC 1.1.1.86). Catalysed by ketol-acid reductoisomerase: ilvC (ECD_03652).
3. 3-Hydroxy-3-methyl-2-oxobutanoic acid <=> (R)-2,3-Dihydroxy-3-methylbutanoate. (R)-2,3-Dihydroxy-3-methylbutanoate + NADP+ <=> 3-Hydroxy-3-methyl-2-oxobutanoic acid + NADPH + H+ (R04440, EC 1.1.1.86). Catalysed by ketol-acid reductoisomerase: ilvC.
  Alternative to steps 2-3: (S)-2-Acetolactate => (R)-2,3-Dihydroxy-3-methylbutanoate. (R)-2,3-Dihydroxy-3-methylbutanoate + NADP+ <=> (S)-2-Acetolactate + NADPH + H+ (R04439, EC 1.1.1.86). Catalysed by ketol-acid reductoisomerase: ilvC.
4. (R)-2,3-Dihydroxy-3-methylbutanoate <=> 3-Methyl-2-oxobutanoic acid. (R)-2,3-Dihydroxy-3-methylbutanoate <=> 3-Methyl-2-oxobutanoic acid + H2O (R04441, EC 4.2.1.9). Catalysed by dihydroxy-acid dehydratase: ilvD (ECD_03649).
5. 3-Methyl-2-oxobutanoic acid <=> L-Valine. L-Valine + 2-Oxoglutarate <=> 3-Methyl-2-oxobutanoic acid + L-Glutamate (R01214, EC 2.6.1.42). Catalysed by branched-chain amino acid aminotransferase: ilvE (ECD_03648).
6. New starting compound: 2-Oxobutanoate <=> (S)-2-Aceto-2-hydroxybutanoate. Pyruvate + 2-Oxobutanoate <=> (S)-2-Aceto-2-hydroxybutanoate + CO2 (R08648, EC 2.2.1.6). Catalysed by acetolactate synthase I/II/III large subunit: ilvI, ilvB, ilvG; acetolactate synthase I/III small subunit: ilvH, ilvN; acetolactate synthase II small subunit: ilvM.
7. (S)-2-Aceto-2-hydroxybutanoate <=> (R)-3-Hydroxy-3-methyl-2-oxopentanoate (R05069, EC 1.1.1.86). Catalysed by ketol-acid reductoisomerase: ilvC.
8. (R)-3-Hydroxy-3-methyl-2-oxopentanoate <=> (R)-2,3-Dihydroxy-3-methylpentanoate. (R)-2,3-Dihydroxy-3-methylpentanoate + NADP+ <=> (R)-3-Hydroxy-3-methyl-2-oxopentanoate + NADPH + H+ (R05068, EC 1.1.1.86). Catalysed by ketol-acid reductoisomerase: ilvC.
9. (R)-2,3-Dihydroxy-3-methylpentanoate <=> (S)-3-Methyl-2-oxopentanoic acid. (R)-2,3-Dihydroxy-3-methylpentanoate <=> (S)-3-Methyl-2-oxopentanoic acid + H2O (R05070, EC 4.2.1.9). Catalysed by dihydroxy-acid dehydratase: ilvD.
10. (S)-3-Methyl-2-oxopentanoic acid <=> L-Isoleucine. L-Isoleucine + 2-Oxoglutarate <=> (S)-3-Methyl-2-oxopentanoic acid + L-Glutamate (R02199, EC 2.6.1.42). Catalysed by branched-chain amino acid aminotransferase: ilvE.

Histidine biosynthesis, PRPP => histidine (module M00026, complete in this genome)
1. 5-Phospho-alpha-D-ribose 1-diphosphate <=> 1-(5-Phospho-D-ribosyl)-ATP. 1-(5-Phospho-D-ribosyl)-ATP + Diphosphate <=> ATP + 5-Phospho-alpha-D-ribose 1-diphosphate (R01071, EC 2.4.2.17). Catalysed by ATP phosphoribosyltransferase: hisG (ECD_01921).
2. 1-(5-Phospho-D-ribosyl)-ATP <=> Phosphoribosyl-AMP. 1-(5-Phospho-D-ribosyl)-ATP + H2O <=> Phosphoribosyl-AMP + Diphosphate (R04035, EC 3.6.1.31). Catalysed by phosphoribosyl-AMP cyclohydrolase / phosphoribosyl-ATP pyrophosphohydrolase: hisI (ECD_01928).
3. Phosphoribosyl-AMP <=> 5-(5-Phospho-D-ribosylaminoformimino)-1-(5-phosphoribosyl)-imidazole-4-carboxamide. Phosphoribosyl-AMP + H2O <=> 5-(5-Phospho-D-ribosylaminoformimino)-1-(5-phosphoribosyl)-imidazole-4-carboxamide (R04037, EC 3.5.4.19). Catalysed by phosphoribosyl-AMP cyclohydrolase / phosphoribosyl-ATP pyrophosphohydrolase: hisI.
4. 5-(5-Phospho-D-ribosylaminoformimino)-1-(5-phosphoribosyl)-imidazole-4-carboxamide <=> N-(5'-Phospho-D-1'-ribulosylformimino)-5-amino-1-(5''-phospho-D-ribosyl)-4-imidazolecarboxamide (R04640, EC 5.3.1.16). Catalysed by phosphoribosylformimino-5-aminoimidazole carboxamide ribotide isomerase: hisA (ECD_01926).
5. N-(5'-Phospho-D-1'-ribulosylformimino)-5-amino-1-(5''-phospho-D-ribosyl)-4-imidazolecarboxamide <=> D-erythro-1-(Imidazol-4-yl)glycerol 3-phosphate. N-(5'-Phospho-D-1'-ribulosylformimino)-5-amino-1-(5''-phospho-D-ribosyl)-4-imidazolecarboxamide + L-Glutamine <=> D-erythro-1-(Imidazol-4-yl)glycerol 3-phosphate + 1-(5'-Phosphoribosyl)-5-amino-4-imidazolecarboxamide + L-Glutamate (R04558, EC 4.3.2.10). Catalysed by imidazole glycerol-phosphate synthase subunit HisF: hisF (ECD_01927); imidazole glycerol-phosphate synthase subunit HisH: hisH (ECD_01925).
6. D-erythro-1-(Imidazol-4-yl)glycerol 3-phosphate <=> 3-(Imidazol-4-yl)-2-oxopropyl phosphate. D-erythro-1-(Imidazol-4-yl)glycerol 3-phosphate <=> 3-(Imidazol-4-yl)-2-oxopropyl phosphate + H2O (R03457, EC 4.2.1.19). Catalysed by imidazoleglycerol-phosphate dehydratase / histidinol-phosphatase: hisB (ECD_01924).
7. 3-(Imidazol-4-yl)-2-oxopropyl phosphate <=> L-Histidinol phosphate. L-Histidinol phosphate + 2-Oxoglutarate <=> 3-(Imidazol-4-yl)-2-oxopropyl phosphate + L-Glutamate (R03243, EC 2.6.1.9). Catalysed by histidinol-phosphate aminotransferase: hisC (ECD_01923).
8. L-Histidinol phosphate <=> L-Histidinol. L-Histidinol phosphate + H2O <=> L-Histidinol + Orthophosphate (R03013, EC 3.1.3.15). Catalysed by imidazoleglycerol-phosphate dehydratase / histidinol-phosphatase: hisB.
9. L-Histidinol <=> L-Histidinal. L-Histidinol + NAD+ <=> L-Histidinal + NADH + H+ (R03012, EC 1.1.1.23). Catalysed by histidinol dehydrogenase: hisD (ECD_01922).
10. L-Histidinal <=> L-Histidine. L-Histidinal + H2O + NAD+ <=> L-Histidine + NADH + H+ (R01163, EC 1.1.1.23). Catalysed by histidinol dehydrogenase: hisD.

Riboflavin biosynthesis, plants and bacteria, GTP => riboflavin/FMN/FAD (module M00125, complete in this genome)
1. GTP <=> 2,5-Diamino-6-(5-phospho-D-ribosylamino)pyrimidin-4(3H)-one. GTP + 4 H2O <=> Formate + 2,5-Diamino-6-(5-phospho-D-ribosylamino)pyrimidin-4(3H)-one + 2 Orthophosphate (R00425, EC 3.5.4.25). Catalysed by GTP cyclohydrolase II: ribA (ECD_01254).
2. 2,5-Diamino-6-(5-phospho-D-ribosylamino)pyrimidin-4(3H)-one <=> 5-Amino-6-(5'-phosphoribosylamino)uracil. 2,5-Diamino-6-(5-phospho-D-ribosylamino)pyrimidin-4(3H)-one + H2O <=> 5-Amino-6-(5'-phosphoribosylamino)uracil + Ammonia (R03459, EC 3.5.4.26). Catalysed by diaminohydroxyphosphoribosylaminopyrimidine deaminase / 5-amino-6-(5-phosphoribosylamino)uracil reductase: ribD (ECD_00362).
3. 5-Amino-6-(5'-phosphoribosylamino)uracil <=> 5-Amino-6-(5'-phospho-D-ribitylamino)uracil. 5-Amino-6-(5'-phospho-D-ribitylamino)uracil + NADP+ <=> 5-Amino-6-(5'-phosphoribosylamino)uracil + NADPH + H+ (R03458, EC 1.1.1.193). Catalysed by diaminohydroxyphosphoribosylaminopyrimidine deaminase / 5-amino-6-(5-phosphoribosylamino)uracil reductase: ribD.
4. 5-Amino-6-(5'-phospho-D-ribitylamino)uracil <=> 5-Amino-6-(1-D-ribitylamino)uracil. 5-Amino-6-(5'-phospho-D-ribitylamino)uracil + H2O <=> 5-Amino-6-(1-D-ribitylamino)uracil + Orthophosphate (R07280, EC 3.1.3.104). Catalysed by FMN hydrolase / 5-amino-6-(5-phospho-D-ribitylamino)uracil phosphatase: ybjI (ECD_00811); FMN hydrolase / 5-amino-6-(5-phospho-D-ribitylamino)uracil phosphatase: yigB (ECD_03688).
5. New starting compound: D-Ribulose 5-phosphate <=> L-3,4-Dihydroxybutan-2-one 4-phosphate. D-Ribulose 5-phosphate <=> L-3,4-Dihydroxybutan-2-one 4-phosphate + Formate (R07281, EC 4.1.99.12). Catalysed by 3,4-dihydroxy 2-butanone 4-phosphate synthase: ribB (ECD_02913).
6. 5-Amino-6-(1-D-ribitylamino)uracil + L-3,4-Dihydroxybutan-2-one 4-phosphate <=> 6,7-Dimethyl-8-(D-ribityl)lumazine. 5-Amino-6-(1-D-ribitylamino)uracil + L-3,4-Dihydroxybutan-2-one 4-phosphate <=> 6,7-Dimethyl-8-(D-ribityl)lumazine + 2 H2O + Orthophosphate (R04457, EC 2.5.1.78). Catalysed by 6,7-dimethyl-8-ribityllumazine synthase: ribE (ECD_00363).
7. 6,7-Dimethyl-8-(D-ribityl)lumazine <=> Riboflavin. 2 6,7-Dimethyl-8-(D-ribityl)lumazine <=> Riboflavin + 5-Amino-6-(1-D-ribitylamino)uracil (R00066, EC 2.5.1.9). Catalysed by riboflavin synthase: ribC (ECD_01633).
8. Riboflavin <=> FMN. ATP + Riboflavin <=> ADP + FMN (R00549, EC 2.7.1.26). Catalysed by riboflavin kinase / FMN adenylyltransferase: ribF (ECD_00029).
9. FMN <=> FAD. ATP + FMN <=> Diphosphate + FAD (R00161, EC 2.7.7.2). Catalysed by riboflavin kinase / FMN adenylyltransferase: ribF.

Menaquinone biosynthesis, chorismate (+ polyprenyl-PP) => menaquinol (module M00116, complete in this genome)
1. Chorismate <=> Isochorismate (R01717, EC 5.4.4.2). Catalysed by isochorismate synthase: entC (ECD_00560); menaquinone-specific isochorismate synthase: menF (ECD_02192).
2. Isochorismate <=> 2-Succinyl-5-enolpyruvyl-6-hydroxy-3-cyclohexene-1-carboxylate. Isochorismate + 2-Oxoglutarate <=> 2-Succinyl-5-enolpyruvyl-6-hydroxy-3-cyclohexene-1-carboxylate + CO2 (R08165, EC 2.2.1.9). Catalysed by 2-succinyl-5-enolpyruvyl-6-hydroxy-3-cyclohexene-1-carboxylate synthase: menD (ECD_02191).
3. 2-Succinyl-5-enolpyruvyl-6-hydroxy-3-cyclohexene-1-carboxylate <=> (1R,6R)-6-Hydroxy-2-succinylcyclohexa-2,4-diene-1-carboxylate. 2-Succinyl-5-enolpyruvyl-6-hydroxy-3-cyclohexene-1-carboxylate <=> (1R,6R)-6-Hydroxy-2-succinylcyclohexa-2,4-diene-1-carboxylate + Pyruvate (R08166, EC 4.2.99.20). Catalysed by 2-succinyl-6-hydroxy-2,4-cyclohexadiene-1-carboxylate synthase: menH (ECD_02190).
4. (1R,6R)-6-Hydroxy-2-succinylcyclohexa-2,4-diene-1-carboxylate <=> 2-Succinylbenzoate. 2-Succinylbenzoate + H2O <=> (1R,6R)-6-Hydroxy-2-succinylcyclohexa-2,4-diene-1-carboxylate (R04031, EC 4.2.1.113). Catalysed by o-succinylbenzoate synthase: menC (ECD_02188).
5. 2-Succinylbenzoate <=> 2-Succinylbenzoyl-CoA. ATP + 2-Succinylbenzoate + CoA <=> AMP + Diphosphate + 2-Succinylbenzoyl-CoA (R04030, EC 6.2.1.26). Catalysed by o-succinylbenzoate---CoA ligase: menE (ECD_02187).
6. 2-Succinylbenzoyl-CoA <=> 1,4-Dihydroxy-2-naphthoyl-CoA. 2-Succinylbenzoyl-CoA <=> 1,4-Dihydroxy-2-naphthoyl-CoA + H2O (R07263, EC 4.1.3.36). Catalysed by naphthoate synthase: menB (ECD_02189).
7. 1,4-Dihydroxy-2-naphthoyl-CoA <=> 1,4-Dihydroxy-2-naphthoate. 1,4-Dihydroxy-2-naphthoyl-CoA + H2O <=> 1,4-Dihydroxy-2-naphthoate + CoA (R07262, EC 3.1.2.28). Catalysed by 1,4-dihydroxy-2-naphthoyl-CoA hydrolase: menI (ECD_01655).
8. 1,4-Dihydroxy-2-naphthoate + all-trans-Polyprenyl diphosphate <=> Demethylmenaquinol. all-trans-Polyprenyl diphosphate + 1,4-Dihydroxy-2-naphthoate <=> Demethylmenaquinol + Diphosphate + CO2 (R10757, EC 2.5.1.74). Catalysed by 1,4-dihydroxy-2-naphthoate polyprenyltransferase: menA (ECD_03815).
9. Demethylmenaquinol <=> Menaquinol. Demethylmenaquinol + S-Adenosyl-L-methionine <=> Menaquinol + S-Adenosyl-L-homocysteine (R09736, EC 2.1.1.163). Catalysed by demethylmenaquinone methyltransferase / 2-methoxy-6-polyprenyl-1,4-benzoquinol methylase: ubiE (ECD_03726).

Ubiquinone biosynthesis, prokaryotes, chorismate (+ polyprenyl-PP) => ubiquinol (module M00117, complete in this genome)
1. Chorismate <=> 4-Hydroxybenzoate. 4-Hydroxybenzoate + Pyruvate <=> Chorismate (R01302, EC 4.1.3.40). Catalysed by chorismate lyase: ubiC (ECD_03911).
2. 4-Hydroxybenzoate + all-trans-Polyprenyl diphosphate <=> 4-Hydroxy-3-polyprenylbenzoate. all-trans-Polyprenyl diphosphate + 4-Hydroxybenzoate <=> 4-Hydroxy-3-polyprenylbenzoate + Diphosphate (R05000, EC 2.5.1.39). Catalysed by 4-hydroxybenzoate polyprenyltransferase: ubiA (ECD_03912).
3. 4-Hydroxy-3-polyprenylbenzoate <=> 2-Polyprenylphenol. 2-Polyprenylphenol + CO2 <=> 4-Hydroxy-3-polyprenylbenzoate (R04985, EC 4.1.1.98). Catalysed by 4-hydroxy-3-polyprenylbenzoate decarboxylase: ubiD (ECD_03734); flavin prenyltransferase: ubiX (ECD_02236).
4. 2-Polyprenylphenol <=> 2-Polyprenyl-6-hydroxyphenol. 2-Polyprenylphenol + NADPH + H+ + Oxygen <=> 2-Polyprenyl-6-hydroxyphenol + NADP+ + H2O (R08768, EC 1.14.13.240). Catalysed by 2-polyprenylphenol 6-hydroxylase: ubiI (ECD_02738).
5. 2-Polyprenyl-6-hydroxyphenol <=> 2-Polyprenyl-6-methoxyphenol. 2-Polyprenyl-6-hydroxyphenol + S-Adenosyl-L-methionine <=> 2-Polyprenyl-6-methoxyphenol + S-Adenosyl-L-homocysteine (R08769, EC 2.1.1.222). Catalysed by 2-polyprenyl-6-hydroxyphenyl methylase / 3-demethylubiquinone-9 3-methyltransferase: ubiG (ECD_02158).
6. 2-Polyprenyl-6-methoxyphenol <=> 2-Methoxy-6-all-trans-polyprenyl-1,4-benzoquinol. 2-Polyprenyl-6-methoxyphenol + Oxygen <=> 2-Methoxy-6-all-trans-polyprenyl-1,4-benzoquinol + H2O (R12658, EC 1.14.13.-). Catalysed by 2-octaprenyl-6-methoxyphenol hydroxylase: ubiH (ECD_02739).
7. 2-Methoxy-6-all-trans-polyprenyl-1,4-benzoquinol <=> 5-Methoxy-2-methyl-3-(all-trans-polyprenyl)benzene-1,4-diol. S-Adenosyl-L-methionine + 2-Methoxy-6-all-trans-polyprenyl-1,4-benzoquinol <=> S-Adenosyl-L-homocysteine + 5-Methoxy-2-methyl-3-(all-trans-polyprenyl)benzene-1,4-diol (R09737, EC 2.1.1.201). Catalysed by demethylmenaquinone methyltransferase / 2-methoxy-6-polyprenyl-1,4-benzoquinol methylase: ubiE.
8. 5-Methoxy-2-methyl-3-(all-trans-polyprenyl)benzene-1,4-diol <=> 3-Demethylubiquinol. 5-Methoxy-2-methyl-3-(all-trans-polyprenyl)benzene-1,4-diol + Reduced acceptor + Oxygen <=> 3-Demethylubiquinol + Acceptor + H2O (R12067, EC 1.14.99.60). Catalysed by 3-demethoxyubiquinol 3-hydroxylase: ubiF (ECD_00630).
9. 3-Demethylubiquinol <=> Ubiquinol. S-Adenosyl-L-methionine + 3-Demethylubiquinol <=> S-Adenosyl-L-homocysteine + Ubiquinol (R12657, EC 2.1.1.64). Catalysed by 2-polyprenyl-6-hydroxyphenyl methylase / 3-demethylubiquinone-9 3-methyltransferase: ubiG.

C5 isoprenoid biosynthesis, non-mevalonate pathway (module M00096, complete in this genome)
1. D-Glyceraldehyde 3-phosphate + Pyruvate <=> 1-Deoxy-D-xylulose 5-phosphate. Pyruvate + D-Glyceraldehyde 3-phosphate <=> 1-Deoxy-D-xylulose 5-phosphate + CO2 (R05636, EC 2.2.1.7). Catalysed by 1-deoxy-D-xylulose-5-phosphate synthase: dxs (ECD_00368).
2. 1-Deoxy-D-xylulose 5-phosphate <=> 2-C-Methyl-D-erythritol 4-phosphate. 2-C-Methyl-D-erythritol 4-phosphate + NADP+ <=> 1-Deoxy-D-xylulose 5-phosphate + NADPH + H+ (R05688, EC 1.1.1.267). Catalysed by 1-deoxy-D-xylulose-5-phosphate reductoisomerase: dxr (ECD_00171).
3. 2-C-Methyl-D-erythritol 4-phosphate <=> 4-(Cytidine 5'-diphospho)-2-C-methyl-D-erythritol. 2-C-Methyl-D-erythritol 4-phosphate + CTP <=> 4-(Cytidine 5'-diphospho)-2-C-methyl-D-erythritol + Diphosphate (R05633, EC 2.7.7.60). Catalysed by 2-C-methyl-D-erythritol 4-phosphate cytidylyltransferase: ispD (ECD_02597), ECD_02825.
4. 4-(Cytidine 5'-diphospho)-2-C-methyl-D-erythritol <=> 2-Phospho-4-(cytidine 5'-diphospho)-2-C-methyl-D-erythritol. 4-(Cytidine 5'-diphospho)-2-C-methyl-D-erythritol + ATP <=> 2-Phospho-4-(cytidine 5'-diphospho)-2-C-methyl-D-erythritol + ADP (R05634, EC 2.7.1.148). Catalysed by 4-diphosphocytidyl-2-C-methyl-D-erythritol kinase: ispE (ECD_01183).
5. 2-Phospho-4-(cytidine 5'-diphospho)-2-C-methyl-D-erythritol <=> 2-C-Methyl-D-erythritol 2,4-cyclodiphosphate. 2-Phospho-4-(cytidine 5'-diphospho)-2-C-methyl-D-erythritol <=> 2-C-Methyl-D-erythritol 2,4-cyclodiphosphate + CMP (R05637, EC 4.6.1.12). Catalysed by 2-C-methyl-D-erythritol 2,4-cyclodiphosphate synthase: ispF (ECD_02596).
6. 2-C-Methyl-D-erythritol 2,4-cyclodiphosphate <=> 1-Hydroxy-2-methyl-2-butenyl 4-diphosphate. 2-C-Methyl-D-erythritol 2,4-cyclodiphosphate + 2 Reduced ferredoxin <=> 1-Hydroxy-2-methyl-2-butenyl 4-diphosphate + H2O + 2 Oxidized ferredoxin (R08689, EC 1.17.7.1). Catalysed by (E)-4-hydroxy-3-methylbut-2-enyl-diphosphate synthase: ispG (ECD_02407). Alternatively: 1-Hydroxy-2-methyl-2-butenyl 4-diphosphate + H2O + Oxidized flavodoxin <=> 2-C-Methyl-D-erythritol 2,4-cyclodiphosphate + Reduced flavodoxin (R10859, EC 1.17.7.3). Catalysed by (E)-4-hydroxy-3-methylbut-2-enyl-diphosphate synthase: ispG.
7. 1-Hydroxy-2-methyl-2-butenyl 4-diphosphate <=> Isopentenyl diphosphate. 1-Hydroxy-2-methyl-2-butenyl 4-diphosphate + 2 Reduced ferredoxin + 2 H+ <=> Isopentenyl diphosphate + 2 Oxidized ferredoxin + H2O (R05884, EC 1.17.7.4). Catalysed by 4-hydroxy-3-methylbut-2-en-1-yl diphosphate reductase: ispH (ECD_00033).
8. Isopentenyl diphosphate <=> Dimethylallyl diphosphate (R01123, EC 5.3.3.2). Catalysed by isopentenyl-diphosphate Delta-isomerase: idi (ECD_02721).

Siroheme biosynthesis, glutamyl-tRNA => siroheme (module M00846, complete in this genome)
1. L-Glutamyl-tRNA(Glu) <=> (S)-4-Amino-5-oxopentanoate. Reaction R04109 (hemA), as in step 2 of module M00121.
2. (S)-4-Amino-5-oxopentanoate <=> 5-Aminolevulinate. Reaction R02272 (hemL), as in step 3 of module M00121.
3. 5-Aminolevulinate <=> Porphobilinogen. Reaction R00036 (hemB), as in step 4 of module M00121.
4. Porphobilinogen <=> Hydroxymethylbilane. Reaction R00084 (hemC), as in step 5 of module M00121.
5. Hydroxymethylbilane <=> Uroporphyrinogen III. Reaction R03165 (hemD), as in step 6 of module M00121.
6. Uroporphyrinogen III <=> Precorrin 2. 2 S-Adenosyl-L-methionine + Uroporphyrinogen III <=> 2 S-Adenosyl-L-homocysteine + Precorrin 2 (R03194, EC 2.1.1.107). Catalysed by uroporphyrin-III C-methyltransferase / precorrin-2 dehydrogenase / sirohydrochlorin ferrochelatase: cysG (ECD_03219); uroporphyrin-III C-methyltransferase: hemX (ECD_03678).
7. Precorrin 2 <=> Sirohydrochlorin. Precorrin 2 + NAD+ <=> Sirohydrochlorin + NADH + H+ (R03947, EC 1.3.1.76). Catalysed by uroporphyrin-III C-methyltransferase / precorrin-2 dehydrogenase / sirohydrochlorin ferrochelatase: cysG.
8. Sirohydrochlorin <=> Siroheme. Siroheme + 2 H+ <=> Fe2+ + Sirohydrochlorin (R02864, EC 4.99.1.4). Catalysed by uroporphyrin-III C-methyltransferase / precorrin-2 dehydrogenase / sirohydrochlorin ferrochelatase: cysG.

Ubiquinone biosynthesis, O2-independent, prokaryotes, chorismate (+ polyprenyl-PP) => ubiquinol (module M00989, complete in this genome)
1. Chorismate <=> 4-Hydroxybenzoate. Reaction R01302 (ubiC), as in step 1 of module M00117.
2. 4-Hydroxybenzoate + all-trans-Polyprenyl diphosphate <=> 4-Hydroxy-3-polyprenylbenzoate. Reaction R05000 (ubiA), as in step 2 of module M00117.
3. 4-Hydroxy-3-polyprenylbenzoate <=> 2-Polyprenylphenol. Reaction R04985 (ubiD, ubiX), as in step 3 of module M00117.
4. 2-Polyprenylphenol <=> 2-Polyprenyl-6-hydroxyphenol. 2-Polyprenylphenol + Prephenate + Acceptor <=> 2-Polyprenyl-6-hydroxyphenol + Phenylpyruvate + CO2 + Reduced acceptor (R13439, EC 1.97.1.15). Catalysed by 2-(all-trans-polyprenyl)phenol 6-hydroxylase (prephenate) UbiU: yhbU (ECD_03025); 2-(all-trans-polyprenyl)phenol 6-hydroxylase (prephenate) UbiV: yhbV (ECD_03026).
5. 2-Polyprenyl-6-hydroxyphenol <=> 2-Polyprenyl-6-methoxyphenol. Reaction R08769 (ubiG), as in step 5 of module M00117.
6. 2-Polyprenyl-6-methoxyphenol <=> 2-Methoxy-6-all-trans-polyprenyl-1,4-benzoquinol. 2-Polyprenyl-6-methoxyphenol + Prephenate + Acceptor <=> 2-Methoxy-6-all-trans-polyprenyl-1,4-benzoquinol + Phenylpyruvate + CO2 + Reduced acceptor (R13440, EC 1.97.1.15). Catalysed by 2-(all-trans-polyprenyl)phenol 6-hydroxylase (prephenate) UbiU: yhbU; 2-(all-trans-polyprenyl)phenol 6-hydroxylase (prephenate) UbiV: yhbV.
7. 2-Methoxy-6-all-trans-polyprenyl-1,4-benzoquinol <=> 5-Methoxy-2-methyl-3-(all-trans-polyprenyl)benzene-1,4-diol. Reaction R09737 (ubiE), as in step 7 of module M00117.
8. 5-Methoxy-2-methyl-3-(all-trans-polyprenyl)benzene-1,4-diol <=> 3-Demethylubiquinol. 5-Methoxy-2-methyl-3-(all-trans-polyprenyl)benzene-1,4-diol + Prephenate + Acceptor <=> 3-Demethylubiquinol + Phenylpyruvate + CO2 + Reduced acceptor (R13441, EC 1.97.1.15). Catalysed by 2-(all-trans-polyprenyl)phenol 6-hydroxylase (prephenate) UbiU: yhbU; 2-(all-trans-polyprenyl)phenol 6-hydroxylase (prephenate) UbiV: yhbV.
9. 3-Demethylubiquinol <=> Ubiquinol. Reaction R12657 (ubiG), as in step 9 of module M00117.

Shikimate pathway, phosphoenolpyruvate + erythrose-4P => chorismate (module M00022, complete in this genome)
1. Phosphoenolpyruvate + D-Erythrose 4-phosphate <=> 2-Dehydro-3-deoxy-D-arabino-heptonate 7-phosphate. Phosphoenolpyruvate + D-Erythrose 4-phosphate + H2O <=> 2-Dehydro-3-deoxy-D-arabino-heptonate 7-phosphate + Orthophosphate (R01826, EC 2.5.1.54). Catalysed by 3-deoxy-7-phosphoheptulonate synthase: aroG (ECD_00707), aroH (ECD_01673), aroF (ECD_02490).
2. 2-Dehydro-3-deoxy-D-arabino-heptonate 7-phosphate <=> 3-Dehydroquinate. 2-Dehydro-3-deoxy-D-arabino-heptonate 7-phosphate <=> 3-Dehydroquinate + Orthophosphate (R03083, EC 4.2.3.4). Catalysed by 3-dehydroquinate synthase: aroB (ECD_03241).
3. 3-Dehydroquinate <=> 3-Dehydroshikimate. 3-Dehydroquinate <=> 3-Dehydroshikimate + H2O (R03084, EC 4.2.1.10). Catalysed by 3-dehydroquinate dehydratase I: aroD (ECD_01662).
4. 3-Dehydroshikimate <=> Shikimate. Shikimate + NADP+ <=> 3-Dehydroshikimate + NADPH + H+ (R02413, EC 1.1.1.25, 1.1.1.282). Catalysed by shikimate dehydrogenase: aroE (ECD_03132); quinate/shikimate dehydrogenase: ydiB (ECD_01661).
5. Shikimate <=> Shikimate 3-phosphate. ATP + Shikimate <=> ADP + Shikimate 3-phosphate (R02412, EC 2.7.1.71). Catalysed by shikimate kinase: aroL (ECD_00335), aroK (ECD_03242).
6. Shikimate 3-phosphate <=> 5-O-(1-Carboxyvinyl)-3-phosphoshikimate. Phosphoenolpyruvate + Shikimate 3-phosphate <=> Orthophosphate + 5-O-(1-Carboxyvinyl)-3-phosphoshikimate (R03460, EC 2.5.1.19). Catalysed by 3-phosphoshikimate 1-carboxyvinyltransferase: aroA (ECD_00912).
7. 5-O-(1-Carboxyvinyl)-3-phosphoshikimate <=> Chorismate. 5-O-(1-Carboxyvinyl)-3-phosphoshikimate <=> Chorismate + Orthophosphate (R01714, EC 4.2.3.5). Catalysed by chorismate synthase: aroC (ECD_02254).

Tryptophan biosynthesis, chorismate => tryptophan (module M00023, complete in this genome)
1. Chorismate <=> Anthranilate. Chorismate + Ammonia <=> Anthranilate + Pyruvate + H2O (R00985, EC 4.1.3.27). Catalysed by anthranilate synthase component I: trpE (ECD_01238); anthranilate synthase/phosphoribosyltransferase: trpD (ECD_01237). Alternatively: Chorismate + L-Glutamine <=> Anthranilate + Pyruvate + L-Glutamate (R00986, EC 4.1.3.27). Catalysed by anthranilate synthase component I: trpE; anthranilate synthase/phosphoribosyltransferase: trpD.
2. Anthranilate <=> N-(5-Phospho-D-ribosyl)anthranilate. N-(5-Phospho-D-ribosyl)anthranilate + Diphosphate <=> Anthranilate + 5-Phospho-alpha-D-ribose 1-diphosphate (R01073, EC 2.4.2.18). Catalysed by anthranilate synthase/phosphoribosyltransferase: trpD.
3. N-(5-Phospho-D-ribosyl)anthranilate <=> 1-(2-Carboxyphenylamino)-1-deoxy-D-ribulose 5-phosphate (R03509, EC 5.3.1.24). Catalysed by indole-3-glycerol phosphate synthase / phosphoribosylanthranilate isomerase: trpC (ECD_01236).
4. 1-(2-Carboxyphenylamino)-1-deoxy-D-ribulose 5-phosphate <=> Indoleglycerol phosphate. 1-(2-Carboxyphenylamino)-1-deoxy-D-ribulose 5-phosphate <=> Indoleglycerol phosphate + CO2 + H2O (R03508, EC 4.1.1.48). Catalysed by indole-3-glycerol phosphate synthase / phosphoribosylanthranilate isomerase: trpC.
5. Indoleglycerol phosphate <=> L-Tryptophan. L-Serine + Indoleglycerol phosphate <=> L-Tryptophan + D-Glyceraldehyde 3-phosphate + H2O (R02722, EC 4.2.1.20). Catalysed by tryptophan synthase alpha chain: trpA (ECD_01234); tryptophan synthase beta chain: trpB (ECD_01235).

Glyoxylate cycle (module M00012, complete in this genome)
1. Acetyl-CoA + Oxaloacetate <=> Citrate. Citrate + CoA <=> Acetyl-CoA + H2O + Oxaloacetate (R00351, EC 2.3.3.1, 2.3.3.5). Catalysed by citrate synthase: gltA (ECD_00680); 2-methylcitrate synthase: prpC (ECD_00287).
2. Citrate <=> cis-Aconitate. Citrate <=> cis-Aconitate + H2O (R01325, EC 4.2.1.3). Catalysed by aconitate hydratase: acnA (ECD_01253); aconitate hydratase 2 / 2-methylisocitrate dehydratase: acnB (ECD_00117).
3. cis-Aconitate <=> Isocitrate. Isocitrate <=> cis-Aconitate + H2O (R01900, EC 4.2.1.3). Catalysed by aconitate hydratase: acnA; aconitate hydratase 2 / 2-methylisocitrate dehydratase: acnB.
4. Isocitrate <=> Glyoxylate. Isocitrate <=> Succinate + Glyoxylate (R00479, EC 4.1.3.1). Catalysed by isocitrate/methylisocitrate lyase: aceA (ECD_03887).
5. Acetyl-CoA + Glyoxylate <=> (S)-Malate. (S)-Malate + CoA <=> Acetyl-CoA + H2O + Glyoxylate (R00472, EC 2.3.3.9). Catalysed by malate synthase: glcB (ECD_02844), aceB (ECD_03886).
6. (S)-Malate <=> Oxaloacetate. (S)-Malate + NAD+ <=> Oxaloacetate + NADH + H+ (R00342, EC 1.1.1.37). Catalysed by malate dehydrogenase: mdh (ECD_03096).

Threonine biosynthesis, aspartate => homoserine => threonine (module M00018, complete in this genome)
1. L-Aspartate <=> 4-Phospho-L-aspartate. ATP + L-Aspartate <=> ADP + 4-Phospho-L-aspartate (R00480, EC 2.7.2.4). Catalysed by aspartate kinase: lysC (ECD_03896); bifunctional aspartokinase / homoserine dehydrogenase 1: thrA (ECD_00002); bifunctional aspartokinase / homoserine dehydrogenase 2: metL (ECD_03826).
2. 4-Phospho-L-aspartate <=> L-Aspartate 4-semialdehyde. L-Aspartate 4-semialdehyde + Orthophosphate + NADP+ <=> 4-Phospho-L-aspartate + NADPH + H+ (R02291, EC 1.2.1.11). Catalysed by aspartate-semialdehyde dehydrogenase: asd (ECD_03285).
3. L-Aspartate 4-semialdehyde <=> L-Homoserine. L-Homoserine + NAD+ <=> L-Aspartate 4-semialdehyde + NADH + H+ (R01773, EC 1.1.1.3). Catalysed by bifunctional aspartokinase / homoserine dehydrogenase 1: thrA; bifunctional aspartokinase / homoserine dehydrogenase 2: metL. Alternatively: L-Homoserine + NADP+ <=> L-Aspartate 4-semialdehyde + NADPH + H+ (R01775, EC 1.1.1.3). Catalysed by bifunctional aspartokinase / homoserine dehydrogenase 1: thrA; bifunctional aspartokinase / homoserine dehydrogenase 2: metL.
4. L-Homoserine <=> O-Phospho-L-homoserine. ATP + L-Homoserine <=> ADP + O-Phospho-L-homoserine (R01771, EC 2.7.1.39). Catalysed by homoserine kinase: thrB (ECD_00003).
5. O-Phospho-L-homoserine <=> L-Threonine. O-Phospho-L-homoserine + H2O <=> L-Threonine + Orthophosphate (R01466, EC 4.2.3.1). Catalysed by threonine synthase: thrC (ECD_00004).

Pantothenate biosynthesis, valine/L-aspartate => pantothenate (module M00119, complete in this genome)
1. L-Valine <=> 3-Methyl-2-oxobutanoic acid. Reaction R01214 (ilvE), as in step 5 of module M00019.
2. 3-Methyl-2-oxobutanoic acid <=> 2-Dehydropantoate. 5,10-Methylenetetrahydrofolate + 3-Methyl-2-oxobutanoic acid + H2O <=> Tetrahydrofolate + 2-Dehydropantoate (R01226, EC 2.1.2.11). Catalysed by 3-methyl-2-oxobutanoate hydroxymethyltransferase: panB (ECD_00133).
3. 2-Dehydropantoate <=> (R)-Pantoate. (R)-Pantoate + NADP+ <=> 2-Dehydropantoate + NADPH + H+ (R02472, EC 1.1.1.169). Catalysed by 2-dehydropantoate 2-reductase: panE (ECD_00373).
